One subsystem of SRR9205791.asm1 (Gibbons-Lab/2021_microbiome_course_data), a genome-scale metabolic model of an organism or community that the file does not name: 30 reactions and 20 genes.
The model file names no subsystems; reactions are grouped by the subsystem or pathway that their identifiers have in BiGG, VMH, KEGG or MetaCyc, so a group may be only a fragment of its pathway.

- 4-Aminobutanoate + 2-Oxoglutarate -> L-Glutamate + Succinic semialdehyde in the cytosol. 4-aminobutyrate transaminase (EC 2.6.1.19), encoded by k141_115_38. Rhea 23352, 23353; KEGG R01648; MetaNetX MNXR95186.
- N2-Acetyl-L-ornithine + 2-Oxoglutarate <-> N-Acetyl-L-glutamate 5-semialdehyde + L-Glutamate in the cytosol. Acetylornithine transaminase (EC 2.6.1.11), encoded by k141_115_38. Rhea 18049, 18050; KEGG R02283; MetaNetX MNXR95388.
- N-Acetyl-L-glutamate 5-semialdehyde + NADP+ + Phosphate <-> N-Acetyl-L-glutamyl 5-phosphate + H+ + NADPH in the cytosol. N-acetyl-g-glutamyl-phosphate reductase (EC 1.2.1.38), encoded by k141_115_37. Rhea 21588, 21589; KEGG R03443; MetaNetX MNXR95530.
- N-Acetyl-L-glutamate 5-semialdehyde + H2O -> Acetate + L-Glutamate 5-semialdehyde in the cytosol. N-acetylornithine deacetylase, encoded by k141_59_149. Rhea 30503, 30504; MetaNetX MNXR101860.
- L-Glutamate 5-semialdehyde -> 1-Pyrroline-5-carboxylate + H2O + H+ in the cytosol. L-glutamate 5-semialdehyde dehydratase (spontaneous), spontaneous (no gene). Rhea 28234, 28235; KEGG R03314; MetaNetX MNXR99897.
- 1-Pyrroline-5-carboxylate + 2 H+ + NADPH -> NADP+ + L-Proline in the cytosol. Pyrroline-5-carboxylate reductase (EC 1.5.1.2), encoded by k141_115_39 or k141_50_10. Rhea 14109, 14110; KEGG R01251; MetaNetX MNXR102302.
- 1-Pyrroline-5-carboxylate + 2 H+ + NADH -> NAD+ + L-Proline in the cytosol. Pyrroline-5-carboxylate reductase(nadh) (EC 1.5.1.2, 1.5.99.8), encoded by k141_115_39 or k141_50_10. Rhea 14105, 14106; KEGG R01248; MetaNetX MNXR102303.
- 2-Oxoglutarate + Ornithine <-> L-Glutamate 5-semialdehyde + L-Glutamate in the cytosol. Ornithine transaminase (EC 2.6.1.13), encoded by k141_115_38. Rhea 25160, 25161; KEGG R00667; MetaNetX MNXR102220.
- ATP + L-Glutamate -> ADP + L-Glutamate 5-phosphate in the cytosol. Glutamate 5-kinase (EC 2.7.2.11), encoded by k141_101_33 or k141_101_34. Rhea 14877, 14878; KEGG R00239; MetaNetX MNXR100277.
- L-Glutamate 5-phosphate + H+ + NADPH -> L-Glutamate 5-semialdehyde + NADP+ + Phosphate in the cytosol. Glutamate-5-semialdehyde dehydrogenase (EC 1.2.1.41), encoded by k141_101_34. Rhea 19541, 19542; KEGG R03313; MetaNetX MNXR99896.
- L-Glutamate 5-phosphate + H+ + NADH -> L-Glutamate 5-semialdehyde + NAD+ + Phosphate in the cytosol. Glutamate 5 semialdehyde dehydrogenase (EC 1.2.1.41), encoded by k141_101_34. MetaNetX MNXR99898.
- N-Acetyl-L-glutamate + ATP -> N-Acetyl-L-glutamyl 5-phosphate + ADP in the cytosol. Acetylglutamate kinase (EC 2.7.2.8), encoded by k141_95_19. Rhea 14629, 14630; KEGG R02649; MetaNetX MNXR95256.
- N2-Acetyl-L-ornithine + H2O -> Acetate + Ornithine in the cytosol. Acetylornithine deacetylase (EC 3.5.1.14, 3.5.1.16), encoded by k141_59_149. Rhea 15941, 15942; KEGG R00669; MetaNetX MNXR95377.
- Carbamoyl phosphate + Ornithine <-> L-Citrulline + H+ + Phosphate in the cytosol. Ornithine carbamoyltransferase (EC 2.1.3.3), encoded by k141_101_35. Rhea 19513, 19514; KEGG R01398; MetaNetX MNXR102137.
- L-Aspartate + ATP + L-Citrulline -> AMP + N(omega)-(L-Arginino)succinate + H+ + Diphosphate in the cytosol. Argininosuccinate synthase (EC 6.3.4.5), encoded by k141_101_19 or k141_115_36. Rhea 10932, 10933; KEGG R01954; MetaNetX MNXR138060.
- N(omega)-(L-Arginino)succinate <-> L-Arginine + Fumarate in the cytosol. Argininosuccinate lyase (EC 4.3.2.1), encoded by k141_101_19. Rhea 24020, 24021; KEGG R01086; MetaNetX MNXR138059.
- L-Arginine + H+ -> Agmatine + CO2 in the cytosol. Arginine decarboxylase (EC 4.1.1.19), encoded by k141_95_20. Rhea 17641, 17642; KEGG R00566; MetaNetX MNXR95940.
- L-Arginine + Pyruvate <-> 2-Oxoarginine + L-Alanine in the cytosol. L Arginine pyruvate transaminase (EC 2.6.1.84), encoded by k141_95_39. Rhea 13833, 13834; KEGG R08197; MetaNetX MNXR96038.
- H2O + L-Prolinylglycine -> Glycine + L-Proline in the cytosol. Aminopeptidase (pro-gly), encoded by k141_72_26 or k141_87_98. Rhea 28799, 28800; MetaNetX MNXR95829.
- L-Arginine + H+ -> Agmatine + CO2 in the periplasm. Arginine decarboxylase (EC 4.1.1.19), encoded by k141_95_20. Rhea 17641, 17642; KEGG R00566; MetaNetX MNXR95940.
- 2 ATP + L-Glutamine + H2O + Bicarbonate -> 2 ADP + Carbamoyl phosphate + L-Glutamate + 2 H+ + Phosphate in the cytosol. Carbamoyl-phosphate synthase (glutamine-hydrolysing) (EC 6.3.5.5), encoded by k141_43_21 or k141_43_22 or (k141_43_21 and k141_43_22) or (k141_43_21 and k141_51_35). Rhea 18633, 18634; KEGG R00575; MetaNetX MNXR96485.
- L 1 Pyrroline 3 hydroxy 5 carboxylate + 2 H+ + NADH -> Trans 4 Hydroxy L proline + NAD+ in the cytosol. L hydroxyproline reductase  NAD (EC 1.5.1.12, 1.5.1.2), encoded by k141_50_10. KEGG R03291; MetaNetX MNXR100698.
- L 1 Pyrroline 3 hydroxy 5 carboxylate + 2 H+ + NADPH <-> Trans 4 Hydroxy L proline + NADP+ in the cytosol. L hydroxyproline reductase  NADP (EC 1.5.1.12, 1.5.1.2), encoded by k141_50_10. KEGG R03293; MetaNetX MNXR100699.
- 5-Methylthio-D-ribose + ATP -> 5-Methylthio-5-deoxy-D-ribose 1-phosphate + ADP + H+ in the cytosol. 5-methylthioribose kinase (EC 2.7.1.100), no gene assigned. Rhea 22312, 22313; KEGG R04143; MetaNetX MNXR101760.
- 5-Methylthio-5-deoxy-D-ribose 1-phosphate <-> 5-Methylthio-5-deoxy-D-ribulose 1-phosphate in the cytosol. 5-methylthioribose-1-phosphate isomerase (EC 5.3.1.23), no gene assigned. Rhea 19989, 19990; KEGG R04420; MetaNetX MNXR101759.
- 5-Methylthio-5-deoxy-D-ribulose 1-phosphate -> 2,3-diketo-5-methylthio-1-phosphopentane + H2O in the cytosol. 5-Methylthio-5-deoxy-D-ribulose 1-phosphate dehydratase (EC 4.2.1.109), no gene assigned. Rhea 15549, 15550; KEGG R07392; MetaNetX MNXR125830.
- L 1 Pyrroline 3 hydroxy 5 carboxylate + NADH + 2 H+ -> Trans 4 Hydroxy L proline + NAD+ in the cytosol. PY5CCR, encoded by k141_50_10.
- L 1 Pyrroline 3 hydroxy 5 carboxylate + NADPH + 2 H+ -> Trans 4 Hydroxy L proline + NADP+ in the cytosol. PY5CCR2, encoded by k141_50_10.
- L 1 Pyrroline 3 hydroxy 5 carboxylate + 2 H2O + NADP+ -> L erythro 4 Hydroxyglutamate + H+ + NADPH in the cytosol. PY5CDHE, no gene assigned.
- 2-Oxoglutarate + L erythro 4 Hydroxyglutamate -> 4 Hydroxy 2 oxoglutarate + L-Glutamate in the cytosol. L erythro 4 Hydroxyglutamate2 oxoglutarate aminotransferase (EC 2.6.1.23), encoded by k141_16_135 or k141_2_6. MetaNetX MNXR97908.

Subsystem: Arginine and proline metabolism